Sulfur metabolism in Haemophilus influenzae R2866
Subsystem of AGORA2 Haemophilus influenzae R2866, a genome-scale metabolic model of Haemophilus influenzae R2866, version 2.01. It holds 6 reactions and 2 genes.
Reactions are grouped by the subsystem they have in other AGORA2 strains.

- 4 H2O + O2 + 4 Sulfur => 2 Hydrogen sulfide + 4 H+ + 2 Sulfite in the cytoplasm. sulfur:oxygen oxidoreductase (hydrogen-sulfide- and sulfite-forming), no gene assigned.
- Hydrogen sulfide + 2 O2 => 2 H+ + sulfate in the cytoplasm. Hydrogen sulfide oxidation, no gene assigned.
- AMP + FAD + 2 H+ + Sulfite => 5-adenylyl sulfate(2-) + FADH2 in the cytoplasm. AMP,sulfite:(FAD) oxidoreductase, irreversible, no gene assigned.
- 5 H+ + 3 NADPH + Sulfite => 3 H2O + Hydrogen sulfide + 3 NADP+ in the cytoplasm. sulfite reductase (NADPH2) (EC 1.8.1.2), no gene assigned.
- hydrogen cyanide + thiosulfate(2-) <=> H+ + Sulfite + thiocyanate in the cytoplasm. Thiosulfate Sulfurtransferase (EC 2.8.1.1), encoded by R2866_RS09015. MetaNetX MNXR68599.
- H+ + NADPH + Oxidized thioredoxin <=> NADP+ + Reduced thioredoxin in the cytoplasm. Thioredoxin reductase (EC 1.8.1.9), encoded by R2866_RS06225. MetaNetX MNXR84310.

Genes: R2866_RS09015, R2866_RS06225